PSTv4_post_ensemble2 (gregmedlock/psy_recon): Transport
Organism: an organism or community that the file does not name
23 reactions and 42 genes.

- gamma-butyrobetaine [extracellular space] + H2O [cytosol] + ATP [cytosol] -> gamma-butyrobetaine [cytosol] + H+ [cytosol] + Phosphate [cytosol] + ADP [cytosol]. gamma-butyrobetaine transport in via ABC system, encoded by (PSPTO_4575 and PSPTO_0463 and PSPTO_4577) or (PSPTO_4575 and PSPTO_0463 and PSPTO_4577 and PSPTO_4578).
- D-Malate [extracellular space] + H+ [extracellular space] <-> D-Malate [cytosol] + H+ [cytosol]. D-malate transport in via proton symport, encoded by PSPTO_1682.
- Phosphonate [extracellular space] + H2O [cytosol] + ATP [cytosol] -> Phosphonate [cytosol] + H+ [cytosol] + Phosphate [cytosol] + ADP [cytosol]. phosphonate transport via ABC system (EC 3.6.3.28, 7.3.2.2), encoded by PSPTO_2563 and PSPTO_2564.
- Cu2+ [extracellular space] + H2O [cytosol] + ATP [cytosol] -> Cu2+ [cytosol] + H+ [cytosol] + Phosphate [cytosol] + ADP [cytosol]. Copper transport via ABC system, encoded by PSPTO_5279 or PSPTO_0750.
- K+ [extracellular space] <-> K+ [cytosol]. Potassium uptake (EC 1.A.1.-.-), encoded by PSPTO_0676 or PSPTO_1852 or PSPTO_5023.
- L-Cysteine [extracellular space] + H2O [cytosol] + ATP [cytosol] -> H+ [cytosol] + Phosphate [cytosol] + ADP [cytosol] + L-Cysteine [cytosol]. L-cysteine transport via ABC system (EC 3.6.3.21), encoded by PSPTO_5181 and PSPTO_3008.
- Phosphate [extracellular space] + H+ [extracellular space] <-> H+ [cytosol] + Phosphate [cytosol]. phosphate transport in/out via proton symporter (EC 2.A.20.-.-), encoded by PSPTO_3702 or PSPTO_4312.
- H2O [cytosol] + ATP [cytosol] + D-Mannitol [extracellular space] -> H+ [cytosol] + Phosphate [cytosol] + ADP [cytosol] + D-Mannitol [cytosol]. D-mannitol transport via ABC system, encoded by PSPTO_0364 and PSPTO_2706 and PSPTO_2705 and PSPTO_0886.
- L-methionine R-oxide [extracellular space] + H2O [cytosol] + ATP [cytosol] -> L-methionine R-oxide [cytosol] + H+ [cytosol] + Phosphate [cytosol] + ADP [cytosol]. L-methionine R-oxide transport via ABC system, encoded by PSPTO_5189 and PSPTO_5188 and PSPTO_5187.
- L-Alanine [extracellular space] + Na+ [extracellular space] <-> Na+ [cytosol] + L-Alanine [cytosol]. probable AGCS sodium/alanine/glycine symporter, encoded by PSPTO_5500.
- H+ [cytosol] + Na+ [extracellular space] <-> H+ [extracellular space] + Na+ [cytosol]. sodium transport in/out via proton antiport (one H+), encoded by PSPTO_0366.
- Taurine [extracellular space] + H2O [cytosol] + ATP [cytosol] -> Taurine [cytosol] + H+ [cytosol] + Phosphate [cytosol] + ADP [cytosol]. taurine transport via ABC system (EC 3.6.3.36, 3.A.1.17.-), encoded by PSPTO_5319 and PSPTO_5320 and PSPTO_5321.
- NH3 [extracellular space] <-> NH3 [cytosol]. ammonium transport via diffusion, encoded by PSPTO_0218.
- D-Methionine [extracellular space] + H2O [cytosol] + ATP [cytosol] -> D-Methionine [cytosol] + H+ [cytosol] + Phosphate [cytosol] + ADP [cytosol]. D-methionine transport via ABC system (EC 7.4.2.j), encoded by PSPTO_5260 and PSPTO_5261 and PSPTO_5262.
- D-Galacturonate [extracellular space] + H+ [extracellular space] -> H+ [cytosol] + D-Galacturonate [cytosol]. galacturonate transport in via proton symport (EC 2.A.1.14.-), encoded by PSPTO_2345.
- Co2+ [cytosol] <-> Co2+ [extracellular space]. cobalt transport in/out via permease (no H+), encoded by PSPTO_1846 or PSPTO_4807.
- L-Isoleucine [extracellular space] + H+ [extracellular space] <-> H+ [cytosol] + L-Isoleucine [cytosol]. L-isoleucine transport in via proton symport, encoded by PSPTO_2206.
- Formate [extracellular space] + H+ [extracellular space] <-> H+ [cytosol] + Formate [cytosol]. Formate transporter, encoded by PSPTO_3296.
- Aerobactin [extracellular space] + H2O [cytosol] + ATP [cytosol] -> Aerobactin [cytosol] + H+ [cytosol] + Phosphate [cytosol] + ADP [cytosol]. Aerobactin transport via ABC system, encoded by PSPTO_5561.
- Propionate [extracellular space] + Na+ [extracellular space] <-> Propionate [cytosol] + Na+ [cytosol]. Sodium-propionate symporter, encoded by PSPTO_1624.
- Aminoethanol [extracellular space] + H+ [extracellular space] -> Aminoethanol [cytosol] + H+ [cytosol]. ethanolamine transport in/out via proton symport (EC 2.A.3.5.-), encoded by PSPTO_2026.
- 5-Oxoproline [extracellular space] <-> 5-Oxoproline [cytosol]. Pyroglutamate porin, encoded by PSPTO_4560.
- Mg [extracellular space] + H+ [extracellular space] + Citrate [extracellular space] <-> Mg [cytosol] + H+ [cytosol] + Citrate [cytosol]. citrate transport in via Mg complex, encoded by PSPTO_0062.

Genes: PSPTO_4575, PSPTO_0463, PSPTO_4577, PSPTO_4578, PSPTO_1682, PSPTO_2563, PSPTO_2564, PSPTO_5279, PSPTO_0750, PSPTO_0676, PSPTO_1852, PSPTO_5023, PSPTO_5181, PSPTO_3008, PSPTO_3702, PSPTO_4312, PSPTO_0364, PSPTO_2706, PSPTO_2705, PSPTO_0886, PSPTO_5189, PSPTO_5188, PSPTO_5187, PSPTO_5500, PSPTO_0366, PSPTO_5319, PSPTO_5320, PSPTO_5321, PSPTO_0218, PSPTO_5260, PSPTO_5261, PSPTO_5262, PSPTO_2345, PSPTO_1846, PSPTO_4807, PSPTO_2206, PSPTO_3296, PSPTO_5561, PSPTO_1624, PSPTO_2026, PSPTO_4560, PSPTO_0062